One subsystem of Path2Models BMID000000141307, a genome-scale metabolic model of Isoptericola variabilis (strain 225): 3 reactions and 1 gene.
The model assigns no subsystems; reactions are grouped by the KEGG pathway of their KEGG reaction, so a group may be only a fragment of its pathway. Arrows are two-way because the pipeline did not curate directions.

1. D-Ornithine:oxygen oxidoreductase (deaminating), EC 1.4.3.3
   NH4(+) + 5-amino-2-oxopentanoic acid zwitterion + hydrogen peroxide <-> D-ornithinium(1+) + H2O + dioxygen  (intracellular)
   Genes: Isova_0185

2. D-Arginine:oxygen oxidoreductase (deaminating), EC 1.4.3.3
   D-argininium(1+) + H2O + dioxygen <-> 5-guanidino-2-oxopentanoate + NH4(+) + hydrogen peroxide  (intracellular)
   Genes: Isova_0185

3. D-Ornithine:2-oxoglutarate aminotransferase, EC 2.6.1.21
   D-ornithinium(1+) + a 2-oxocarboxylate <-> 5-amino-2-oxopentanoic acid zwitterion + a D-amino acid  (intracellular)
   Genes: Isova_0185

Subsystem: D-Arginine and D-ornithine metabolism